One subsystem of MAG4 (Sahak212/metabolic_models), a genome-scale metabolic model of an organism or community that the file does not name: 23 reactions and 1 gene.

- H2O + NADP + 2,5-Dioxopentanoate <-> 2 H+ + 2-Oxoglutarate + NADPH in the cytosol. 2,5-dioxopentanoate:NADP+ 5-oxidoreductase (EC 1.2.1.3, 1.1.1.70), encoded by contig_2_268460_271009.
- 2 H+ + NADH + beta-Alanine <-> H2O + NAD + 3-Aminopropanal in the cytosol. 3-aminopropanal:NAD+ oxidoreductase (EC 1.2.1.3, 1.1.1.70), encoded by contig_2_268460_271009.
- H2O + NAD + D-Glyceraldehyde -> 2 H+ + NADH + Glycerate in the cytosol. D-Glyceraldehyde:NAD+ oxidoreductase (EC 1.2.1.3, 1.1.1.70), encoded by contig_2_268460_271009.
- H2O + NADP + 4-Aminobutanal -> 2 H+ + NADPH + GABA in the cytosol. 4-Aminobutyraldehyde:NAD+ oxidoreductase (EC 1.2.1.3, 1.1.1.70), encoded by contig_2_268460_271009.
- H2O + NAD + 4-Aminobutanal -> 2 H+ + NADH + GABA in the cytosol. 4-aminobutanal:NAD+ 1-oxidoreductase (EC 1.2.1.3, 1.1.1.70), encoded by contig_2_268460_271009.
- H2O + NAD + Indoleacetaldehyde <-> 2 H+ + NADH + Indoleacetate in the cytosol. Indole-3-acetaldehyde:NAD+ oxidoreductase (EC 1.2.1.3, 1.1.1.70), encoded by contig_2_268460_271009.
- H2O + NAD + 2-Propyn-1-al <-> 2 H+ + NADH + Propynoate in the cytosol. 2-Propyn-1-al:NAD+ oxidoreductase (EC 1.2.1.3, 1.1.1.70), encoded by contig_2_268460_271009.
- 2 H2O + NAD + Glucurone -> 3 H+ + NADH + D-Glucarate in the cytosol. D-Glucuronolactone:NAD+ oxidoreductase (EC 1.2.1.3, 1.1.1.70), encoded by contig_2_268460_271009.
- H2O + NAD + 4-Trimethylammoniobutanal <-> 2 H+ + NADH + gamma-butyrobetaine in the cytosol. 4-Trimethylammoniobutanal:NAD+ 1-oxidoreductase (EC 1.2.1.3, 1.1.1.70), encoded by contig_2_268460_271009.
- H2O + NAD + Protocatechuatealdehyde <-> 2 H+ + NADH + Homoprotocatechuate in the cytosol. 3,4-Dihydroxyphenylacetaldehyde:NAD+ oxidoreductase (EC 1.2.1.3, 1.1.1.70), encoded by contig_2_268460_271009.
- H2O + NAD + 3-Oxo-2-methylpropanoate <-> 2 H+ + NADH + Methylmalonate in the cytosol. (S)-Methylmalonate semialdehyde:NAD+ oxidoreductase (EC 1.2.1.3, 1.1.1.70), encoded by contig_2_268460_271009.
- H2O + NAD + Imidazole acetaldehyde <-> 2 H+ + NADH + 4-Imidazoleacetate in the cytosol. Imidazole acetaldehyde:NAD+ oxidoreductase (EC 1.2.1.3, 1.1.1.70), encoded by contig_2_268460_271009.
- H2O + NAD + 3alpha,7alpha-Dihydroxy-5beta-cholestan-26-al <-> 2 H+ + NADH + 3alpha,7alpha-Dihydroxy-5beta-cholestanate in the cytosol. 3alpha,7alpha-Dihydroxy-5beta-cholestan-26-al:NAD+ oxidoreductase (EC 1.2.1.3, 1.1.1.70), encoded by contig_2_268460_271009.
- H2O + NAD + 3,4-Dihydroxymandelaldehyde <-> 2 H+ + NADH + Dihydroxymandelic acid in the cytosol. 3,4-Dihydroxymandelaldehyde:NAD+ oxidoreductase (EC 1.2.1.3, 1.1.1.70), encoded by contig_2_268460_271009.
- H2O + NAD + 3-Methoxy-4-hydroxyphenylglycolaldehyde <-> 2 H+ + NADH + Vanillylmandelic acid in the cytosol. 3-Methoxy-4-hydroxyphenylglycolaldehyde:NAD+ oxidoreductase (EC 1.2.1.3, 1.1.1.70), encoded by contig_2_268460_271009.
- H2O + NAD + 5-Hydroxyindoleacetaldehyde <-> 2 H+ + NADH + 5-Hydroxyindoleacetate in the cytosol. 5-Hydroxyindoleacetaldehyde:NAD+ oxidoreductase (EC 1.2.1.3, 1.1.1.70), encoded by contig_2_268460_271009.
- H2O + NAD + N4-Acetylaminobutanal <-> 2 H+ + NADH + 4-Acetamidobutanoate in the cytosol. N4-Acetylaminobutanal:NAD+ oxidoreductase (EC 1.2.1.3, 1.1.1.70), encoded by contig_2_268460_271009.
- H2O + NAD + 2-Chloroethanal <-> 2 H+ + NADH + Chloroacetic acid in the cytosol. Chloroacetaldehyde:NAD+ oxidoreductase (EC 1.2.1.3, 1.1.1.70), encoded by contig_2_268460_271009.
- H2O + NAD + Perillaldehyde <-> 2 H+ + NADH + Perillic acid in the cytosol. Aldehyde:NAD+ oxidoreductase (EC 1.2.1.3, 1.1.1.70), encoded by contig_2_268460_271009.
- H2O + NAD + octanal <-> 2 H+ + NADH + octanoate in the cytosol. 1-octanal dehydrogenase (NAD+) (EC 1.2.1.3, 1.1.1.70), encoded by contig_2_268460_271009.
- H2O + NAD + 1-Octanal <-> 2 H+ + NADH + octanoate in the cytosol. fatty aldehyde dehydrogenase (EC 1.2.1.3, 1.1.1.70), encoded by contig_2_268460_271009.
- H2O + NAD + 3-Butyn-1-al <-> 2 H+ + NADH + 3-Butynoate in the cytosol. 3-Butyn-1-al:NAD+ oxidoreductase (EC 1.2.1.3, 1.1.1.70), encoded by contig_2_268460_271009.
- H2O + NAD + 2-Oxopropanal -> 2 H+ + Pyruvate + NADH in the cytosol. ALDEHYDE DEHYDROGENASE (EC 1.2.1.3, 1.1.1.70), encoded by contig_2_268460_271009.

Subsystem: fatty acid alpha-oxidation I (plants)